AGORA2 Bacillus nov ERR2221302: Phenylalanine metabolism
Organism: Bacillus nov ERR2221302
11 reactions and 14 genes.

1. 3-deoxy-D-arabino-heptulosonate 7-phosphate synthetase, EC 4.1.2.15
   D-Erythrose 4-phosphate + H2O + Phosphoenolpyruvate => 2-Dehydro-3-deoxy-D-arabino-heptonate 7-phosphate + phosphate  (cytosol)
   Genes: unknown genes and (ERR2221302.contigs.RAST.CDS.4264 or ERR2221302.contigs.RAST.CDS.578)

2. 3-dehydroquinate synthase, EC 4.2.3.4
   2-Dehydro-3-deoxy-D-arabino-heptonate 7-phosphate => 3-Dehydroquinate + phosphate  (cytosol)
   Genes: ERR2221302.contigs.RAST.CDS.4885

3. 3-dehydroquinate dehydratase, irreversible, EC 4.2.1.10
   3-Dehydroquinate => 3-Dehydroshikimate + H2O  (cytosol)
   Genes: ERR2221302.contigs.RAST.CDS.6136

4. shikimate dehydrogenase, EC 1.1.1.25
   3-Dehydroshikimate + H+ + NADPH <=> NADP+ + Shikimate  (cytosol)
   Genes: ERR2221302.contigs.RAST.CDS.5999

5. shikimate kinase, EC 2.7.1.71
   ATP + Shikimate => ADP + H+ + Shikimate 5-phosphate  (cytosol)
   Genes: ERR2221302.contigs.RAST.CDS.6099

6. 3-phosphoshikimate 1-carboxyvinyltransferase, EC 2.5.1.19
   Phosphoenolpyruvate + Shikimate 5-phosphate <=> 5-O-(1-Carboxyvinyl)-3-phosphoshikimate + phosphate  (cytosol)
   Genes: ERR2221302.contigs.RAST.CDS.582

7. chorismate synthase, EC 4.2.3.5
   5-O-(1-Carboxyvinyl)-3-phosphoshikimate => chorismate + phosphate  (cytosol)
   Genes: ERR2221302.contigs.RAST.CDS.4886 or ERR2221302.contigs.RAST.CDS.579

8. L-arogenate:2-oxoglutarate aminotransferase, EC 2.6.1.57
   L-Arogenate + Oxaloacetate <=> L-aspartate + Prephenate  (cytosol)
   Genes: ERR2221302.contigs.RAST.CDS.3215 or (ERR2221302.contigs.RAST.CDS.580 or ERR2221302.contigs.RAST.CDS.2402)

9. prephenate dehydratase, EC 4.2.1.51
   H+ + Prephenate => CO2 + H2O + keto-phenylpyruvate  (cytosol)
   Genes: ERR2221302.contigs.RAST.CDS.3684

10. Phenylalanine Transaminase, EC 2.6.1.1, 2.6.1.42, 2.6.1.5, 2.6.1.57, 2.6.1.58, 2.6.1.9
   2-Oxoglutarate + L-phenylalanine <=> L-glutamate + keto-phenylpyruvate  (cytosol)
   Genes: ERR2221302.contigs.RAST.CDS.3215 or ((ERR2221302.contigs.RAST.CDS.580 or ERR2221302.contigs.RAST.CDS.2402) and (ERR2221302.contigs.RAST.CDS.2402 or ERR2221302.contigs.RAST.CDS.580))

11. Phenylpyruvate:Oxygen Oxidoreductase (Hydroxylating, Decarboxylating), EC 1.13.11.27
   O2 + keto-phenylpyruvate => 2-Hydroxyphenylacetate + CO2  (cytosol)
   Genes: ERR2221302.contigs.RAST.CDS.176